Exchange/demand reaction in Escherichia coli PA19
Subsystem of AGORA2 Escherichia coli PA19, a genome-scale metabolic model of Escherichia coli PA19, version 2.01. It holds 570 reactions and 104 genes.

reaction | equation | compartment | EC | gene rule | PMID
DM_atp_c_: Demand for ATP, Cytosolic | ATP + H2O => ADP + H+ + phosphate | cytosol | - | - | -
dreplication: DNA replication | => DNA replication | cytosol | - | unknown genes and BB98_RS06885 and BB98_RS02165 and BB98_RS07100 and BB98_RS10965 and BB98_RS03595 and BB98_RS22370 and unknown genes and BB98_RS15915 and BB98_RS03590 and BB98_RS07030 and BB98_RS09970 and BB98_RS20120 and unknown gene and (BB98_RS00055 or BB98_RS01480) and unknown genes and BB98_RS02770 and BB98_RS03605 and BB98_RS17095 and BB98_RS20875 | -
pbiosynthesis: Protein biosynthesis | => Protein biosynthesis | cytosol | - | BB98_RS05875 and BB98_RS00765 and BB98_RS05750 and BB98_RS06110 and BB98_RS05795 and unknown gene and BB98_RS05765 and BB98_RS04095 and unknown gene and BB98_RS11705 and BB98_RS18590 and BB98_RS14050 and BB98_RS05770 and BB98_RS01920 and BB98_RS05685 and BB98_RS05785 and BB98_RS00770 and BB98_RS14045 and BB98_RS05825 and BB98_RS22350 and BB98_RS17145 and BB98_RS13225 and (BB98_RS17705 or BB98_RS21780 or BB98_RS02160) and BB98_RS05745 and (BB98_RS01115 or BB98_RS07725) and BB98_RS05760 and BB98_RS13275 and BB98_RS05510 and BB98_RS06305 and BB98_RS05835 and BB98_RS14035 and BB98_RS08730 and BB98_RS14030 and unknown gene and BB98_RS20575 and BB98_RS05690 and BB98_RS05800 and BB98_RS06405 and BB98_RS09055 and BB98_RS06890 and BB98_RS05780 and BB98_RS05790 and BB98_RS18765 and BB98_RS05730 and BB98_RS09070 and BB98_RS05810 and (BB98_RS05820 or BB98_RS21785) and BB98_RS14435 and BB98_RS05725 and BB98_RS10010 and BB98_RS05735 and BB98_RS03585 and BB98_RS04090 and BB98_RS05845 and BB98_RS05755 and BB98_RS01930 and BB98_RS05830 and BB98_RS06115 and BB98_RS14040 and BB98_RS04415 and BB98_RS00760 and BB98_RS00520 and BB98_RS0126030 and BB98_RS05775 and BB98_RS06300 and BB98_RS0123745 and unknown gene and BB98_RS20110 and BB98_RS05740 and BB98_RS05715 and BB98_RS22445 and BB98_RS09500 and BB98_RS23135 and BB98_RS05720 and BB98_RS05805 and BB98_RS04420 and BB98_RS01925 | -
rtranscription: RNA transcription | => RNA transcription | cytosol | - | BB98_RS09225 and BB98_RS05840 and BB98_RS06935 and BB98_RS06880 and BB98_RS01910 and unknown gene and BB98_RS01915 and BB98_RS10565 and unknown gene and BB98_RS09065 and BB98_RS03580 and BB98_RS06385 and unknown gene | -
Boundary reactions, cytosol, leaves the system: 4-Hydroxy-benzyl alcohol; 5-deoxyribose; 5-Methylthio-D-ribose; S-Adenosyl-4-methylthio-2-oxobutanoate; glycolaldehyde; Hydroquinone; Sodium; Biotin; 5-Deoxyadenosine; glycine betaine; KDO(2)-lipid IV(A) with laurate; [ThiS protein].
Boundary reactions, cytosol, both ways: 4,5-dihydroxy-2,3-pentanedione; Produced biomass; Peptidoglycan polymer (n-1 subunits); 5,6-Dimethylbenzimidazole; Sulfur; Thiocarboxy-[ThiS protein].
Boundary reactions, extracellular space, both ways: 1,5-Diaminopentane; 1-hydroxy S-ibuprofen; 1-hydroxy S-ibuprofen-glucuronide; 1-OH-midazolam-glucuronide; 1-OH-midazolam; 2-Dehydro-3-deoxy-D-gluconate; 2-Demethylmenaquinone 8; 2-hydroxy-atorvastatin-acid / ortho-hydroxy-atorvastatin acid; 2-hydroxy-atorvastatin-acyl-glucuronide; 2-hydroxy-atorvastatin-lactone / ortho-hydroxy-atorvastatin lactone; 2-hydroxy-atorvastatin-lactone-glucuronide; 2-hydroxy-S-ibuprofen; 2-hydroxy S-ibuprofen-glucuronide; 2-Oxobutanoate; 2-Hydroxycarbamazepine; 2-Hydroxy Carbamazepine Glucuronide; 2-Hydroxymetronidazole; 2-Hydroxymetronidazole Glucuronide; L-dopa; 3-hydroxy S-ibuprofen; 3-hydroxy S-ibuprofen-glucuronide; 3-methoxy-acetaminophen; 3-Hydroxycarbamazepine; 3-Hydroxy Carbamazepine Glucuronide; 3-Hydroxydesloratadine; 3-Hydroxydesloratadine Glucuronide; 3-Hydroxy N-Desethylamiodarone (3-Hydroxy_MDEA) (M8); 3-Hydroxy N-Desethylamiodarone Glucuronide (3-Hydroxy_MDEA_Glc) (M15); 3-Hydroxymorphinan; 3-Hydroxymorphinan O-Glucuronide; 4-Aminobutanoate; 4-Aminobenzoate; 4-Dehydroxytempol; 4-Dehydroxytempol 1-O-Glucuronide; 4-OH-midazolam-glucuronide; 4-Hydroxydiclofenac; 4-Hydroxydiclofenac Glucuronide; 4-Hydroxybenzyl Ketoprofen; 4-Hydroxybenzyl Ketoprofen Glucuronide; 4-Hydroxy Levamisole (M1); 4-Hydroxy Levamisole Glucuronide; 4-Hydroxymethamphetamine; 4-Hydroxymethamphetamine Glucuronide; 4-Hydroxypropanolol; 4-Hydroxypropranolol Glucuronide; 4-Hydroxytriazolam; 4-Hydroxy Triazolam Glucuronide; 4-Hydroxyvoriconazole; 4-Hydroxyvoriconazole Glucuronide; 4-OH-midazolam; 5-Aminosalicylic Acid (Mesalamine); 5-Fluorouracil; 5-Methyltetrahydrofolate; 5-Hydroxy-Sulfapyridine; 5-Hydroxy-Sulfapyridine-O-Glucuronide; 5-hydroxy-fluvastatin; 5-hydroxy-fluvastatin-glucuronide; 6-beta-OH-gliclazide; 6-beta-OH-gliclazide-glucuronide; 6-hydroxy-fluvastatin; 6-hydroxy-fluvastatin-glucuronide; 7-Aminoclonazepam; 7-beta-OH-gliclazide; 7-beta-OH-gliclazide-glucuronide; 7-Dehydrochenodeoxycholate; 3alpha,12alpha-Dihydroxy-7-oxo-5beta-cholanate; 7-hydroxy-Efavirenz; 7-hydroxy-Efavirenz Glucuronide; 8,14-Dihydroxyefavirenz; 8,14-Dihydroxyefavirenz Glucuronide; 8-hydroxy-Efavirenz; 8-hydroxy-Efavirenz Glucuronide; chenodeoxycholate; L-cysteate(1-); N-Hydroxylated Phenacetin; N-Hydroxylated Phenacetin Glucuronide; R-6-Hydroxywarfarin; R-6-Hydroxywarfarin Glucuronate; R-7-Hydroxywarfarin; R-7-Hydroxy Warfarin Glucuronate; R-8-Hydroxywarfarin; R-8-Hydroxywarfarin Glucuronate; S-4-Hydroxywarfarin; S-4-Hydroxywarfarin Glucuronate; S-6-Hydroxywarfarin; S-6-Hydroxywarfarin Glucuronate; Acetate; N-Acetyl-5-Aminosalicylic Acid; Acetyl 4-Aminobenzoylglycine; Acetyl 4-Aminobenzoylglycine Glucuronide; Acetaldehyde; N-acetyl-D-glucosamine; N-Acetylisoniazid; acetaminophen/ paracetamol; Acetaminophen Glucuronide; Acetaminophen glucuronide; Adenosine; Adenosylcobalamin; 2-Oxoglutarate; D-alanine; L-alanine; L-alanyl-L-aspartate; L-alanyl-L-glutamine; L-alanyl-L-glutamate; L-alanylglycine; L-alanyl-L-histidine; L-alanyl-L-leucine; L-alanyl-L-threonine; Allantoin; 4-Hydroxyalprazolam; 4-Hydroxyalprazolam Glucuronide; Alpha-Hydroxyalprazolam; Alpha-Hydroxyalprazolam Glucuronide; Desmethylalfentanil (AM14); Desmethylalfentanil Glucuronide (AM14 Glucuronide); AM1c (cyclosporine); AM1c-glucuronide (cyclosporine); N-(4-Hydroxyphenyl)Propanamide (AM5); N-(4-Hydroxyphenyl)Propanamide Glucuronide (AM5 Glucuronide); Desmethylnoralfentanil (AM6); Desmethylnoralfentanil Glucuronide (AM6 Glucuronide); Amiodarone; Carboxylamiodarone (M12); Carboxylamiodarone Glucuronide (M19); Amiodarone Glucuronide (M16); 4-Aminobenzoylglycine; 4-Aminobenzoylglycine Glucuronide; Oxidation Product Of M3 M6; Amantadine M6 Glucuronide; 7-Amino Nitrozepam; L-arabinose; Arbutin; L-arginine; L-asparagine; arsenite; arsenate; L-aspartate; atorvastatin-acid; atorvastatin-acyl-glucuronide / G2; atorvastatin-ether-glucuronide -G1; atorvastatin-lactone; atorvastatin-lactone-ether-glucuronide / G3; (Bis-(P-Hydroxyphenyl)-Pyridyl-2-Methane; Bis-(P-Hydroxy-Phenyl)-Pyridyl-2-Methane Glucuronide; BILR 355; BILR M10; BILR M12; BILR M14; BILR M15; BILR M16.
Boundary reactions, extracellular space, both ways: BILR M7; Bosentan; Bosentan Glucuronide; Biotin; butanesulfonate; benzoate; Benzoic Acid Glucuronide; Benzamide; calcium(2+); S-carboxy ibuprofen; S-carboxy ibuprofen glucuronide; Cob(I)alamin; Cob(II)alamin; Carbamazepine; Carbamazepine Glucuronide; Cadmium; CD6168; CD6168 Glucuronide; L-cysteinylglycine; Chloramphenicol; Chloramphenicol 3-Glucuronide; Choline; Cholate; Citrate; Chloride; Celecoxib; Carboxycelecoxib; Carboxycelecoxib Glucuronide; Celecoxib Glucuronide; Clopidogrel Carboxylic Acid; Clopidogrel Acyl-Beta-D-Glucuronide; Carbon dioxide; Co2+; L-Carnitine; cerivastatin-M1; cerivastatin-M23; cytosine; crotonobetaine; Cu2+; cerivastatin-M1-glucuronide; cerivastatin-M23-glucuronide; Cyanate; Cytidine; Clonazepam; Deaminated Amiodarone (M5); Deaminated Amiodarone Glucuronide (M14); 2-deoxyadenosine; Diclofenac; Diclofenac Acyl Glucuronide; Deoxycytidine; Di-N-Desethylamiodarone (DDEA); Di-N-Desethylamiodarone Glucuronide Conjugate (DDEA_Glc); Desmethylastemizole; Desmethylastemozole Glucuronide; Gemcitabine; 2,2-Difluorodeoxyuridine; Deoxyguanosine; 2,3-dihydroxicinnamic acid; 3-(2,3-Dihydroxyphenyl)propanoate; Digoxin; Digoxin 16-Glucuronide; Deoxyinosine; Deleobuvir; Deleobuvir Glucuronide; Dimethylamine; Dimethyl sulfide; Dimethyl sulfoxide; 5-O-Desmethyl Donepezil; 6-O-Desmethyldonepezil; Donepezil Metabolite M11; Donepezil Metabolite M12; Donepezil Metabolite M13; Donepezil Metabolite M14; Donepezil Metabolite M9; Etravarine Dihydroxylated (M4, M5, M6); Etravarine Dihydroxylated Glucuronide; Dihydroxyvoriconazole; Dihydroxyvoriconazole Glucuronide; Dopamine; 2-deoxy-D-ribose; Deoxyuridine; Dextrorphan; Dextrorphan O-Glucuronide; Efavirenz; Efavirenz Glucuronide; Eltrombopag; Eltrombopag Glucuronide (M2); Eltrombopag M3 (Glucuronide Conjugate); Eltrombopag M4 (Glucuronide Conjugate); Estradiol c; 17beta-estradiol 3-glucosiduronic acid; Estriol c; 16-Glucuronide-estriol; Estrone cytosol; estrone 3-glucosiduronic acid; Ethanolamine; ethanesulfonate; Ethanol; Ezetimibe; Ezetimibe Glucuronide; formaldehyde; 5-Fluorocytosine; Fe2+; Fe3+; Ferrichrome; Folate; Formate; D-Fructose; D-Fructuronate; L-Fucose 1-phosphate; Fumarate; fluvastatin; fluvstatin-glucuronide; des-isopropyl-dihydro-fluvastatin-tetranor; des-isopropyl-dihydro-fluvastatin-tetranor-glucuronide; D-Glucose 6-phosphate; D-Galactose; D-Galactarate; D-Galactonate; galactitol; D-Galacturonate; D-Glucosamine; gamma-butyrobetaine; glucuronide-conjugate of 3-methoxy-acetaminophen; D-glucose; D-gluconate; D-glucarate(2-); D-glucuronate; L-glutamine; Galantamine; Galantamine Glucuronide; L-glutamate; Glycine; Glycyl-L-asparagine; Glycyl-L-aspartate; glycine betaine; Glycerol; Glycerol 3-phosphate; Gly-Cys; Glycyl-L-glutamine; Glycyl-L-glutamate; Glycylleucine; Glycyl-L-methionine; Glycylphenylalanine; Glycylproline; Glycyl-L-tyrosine; Gemfibrozil; Gemfibrozil 1-O-Beta-Glucuronide; Gemfibrozil M1 (4-Ring Hydroxylated Metabolite); Gemfibrozil M2 (Benzyl Alcohol Metabolite).
Boundary reactions, extracellular space, both ways: Gemfibrozil M3 (Benzoic Acid Metabolite); M3 Glucuronide; M2 Glucuronide; M1 Glucuronide; Guanosine; glucuronide-thiomethyl-acetaminophen conjugate; proton; Hydrogen; Water; Hexadecanoate (n-C16:0); hexanesulfonate; Hg2+; L-histidine; Hesperetin; Hesperetin 3,7-Diglucuronide; Hesperetin 3-O-Glucuronide (Aglycone Of Hesperidin); Hesperetin 3-O-Sulfate; Hesperetin 3-O-Glucuronide 7-Sulfate; Hesperetin 7-O-Glucuronide (Aglycone Of Hesperidin); Hesperetin 7-O-Sulfate; Hesperetin 7-O-Glucuronide 3-Sulfate; Hypoxanthine; ibuprofen-S; ibuprofen acyl glucuronide; L-Idonate; L-isoleucine; Indomethacin; Indomethacin Glucuronide; indole-3-acetate; Indole; Inosine; Indinavir; Indanyl Glucuronide M1; Isethionic acid; Isoniazid; Isosorbide 5-Mononitrate; Isosorbide 5-Mononitrate 2-Beta-D-Glucuronide; potassium; Ketoprofen (2-(3-Benzoylphenyl)Propionic Acid); Ketoprofen Glucuronide; D-lactate; L-lactate; Lactulose; Lactose; L-leucine; Losartan-E3174/ losartan-M6; Losartan; Losartan-N1-glucuronide; Losartan-M4 (glucuronide derivative); Losartan-N2-glucuronide / Losartan-M7; L-lysine; L-malate; Maltose; Maltohexaose; maltotriose; D-Mannose; D-Mannose 6-phosphate; mannotriose (beta-1,4); Midazolam; Midazolam Glucuronide; Midazolam-Glucuronide; Melibiose; methanol; D-Methionine; L-methionine; L-methionyl-L-alanine; L-methionine-R-sulfoxide; L-Methionine Sulfoxide; magnesium; Misonidazole; Misonidazole Glucuronide; Mn2+; D-Mannitol; 3-(n-Morpholino)Propanesulfonic Acid; Menaquinone 7; Menaquinone 8; Morphine; Morphine 3-Glucuronide; Morphine 6-Glucuronide; methanesulfonate; Metronidazole; Metronidazole Beta-D-Glucuronide; Sodium; Nicotinate; Nicotinamide; Nitrosochloramphenicol; Ammonium; NMN; Nitrite; Nitrate; Nisoldipine (M5); Nisoldipine (M5) Glucuronide; Norverapamil; Norverapamil Glucuronide; Nitrazepam, Benzalin, Neozepam; O2; octadecanoate (n-C18:0); O-Desmethylepigalantamine; O-Desmethylepigalantamine Glucuronide; O-Desmethylgalantamine; O-Desmethylgalantamine Glucuronide; Etravarine Monohydroxylated (M1, M2, M3); Etravarine Monohydroxylated Glucuronide (M7); P-Hydroxyphenobarbital; Phenobarbital O-Glucuronide; Ornithine; phenylacetate; Lead; p-Cresol; L-phenylalanine; Protoheme; p-hydroxyphenylpropionic acid; 3-(3-Hydroxyphenyl)Propionate Glucuronide; Phenacetin Glucuronide; hydrogenphosphate; Pimelate; (R)-Pantothenate; Propionate; Diphosphate; Phenylpropanoate; L-proline; Probenecid; Probenecid Acyl Beta-D-Glucuronide; Prontosil; Prontosil Glucuronide; Propranolol; Propranolol Glucuronide; Paroxetine Mi; Paroxetine Mii; Paroxetine Mii Glucuronide; Paroxetine Mi Glucuronide; Putrescine; pitavastatin; pitavastatin-glucuronide; pravastatin; pravastatin glucuronide; Pyridoxamine; Pyridoxal; Pyridoxine; Ubiquinone-8; R406; Lactam N-Glucuronide Of R406; R529; Glucuronide R529; R788 (Fostamatinib); Regorafenib; regorafenib-N-ß-glucuronide; Repaglinide; Repaglinide Acyl-Beta-D-Glucuronide; D-ribose.
Boundary reactions, extracellular space, both ways: Riboflavin; SKF 104557 (N-Despropyl Ropinirole); SKF 104557 Carbamyl Glucuronide; SKF 96990; SKF 96990 Glucuronide; Hydroxy Ropinirole; SKF 89124 Glucuronide; rosuvastatin; rosuvastatin-glucuronide; Salicin; Sb-611855 (Intermediate Of M3); Sb_Y (Intermediate Of M4); D-glucitol; SCH 488128; SCH 57871; SCH 57871 Glucuronide; selenate; selenite; D-serine; L-serine; Nw 1689 (N-Dealkylated Safinamide); Nw 1689 Acyl Glucuronide; Sulfathiazole; Sulfathiazole Glucuronide; Siroheme; simvastatin-acyl-glucuronide; 2-Sulfamoylacetylphenol; 2-Sulfamoylacetylphenol Glucuronide; simvastatin dihydroxy acid form; SN-38; SN38 glucuronide; sulfate; Spermidine; Sulfinpyrazone; Sulfinpyrazone Glucuronide; Sulfinpyrazone Sulfone; Sulfinpyrazone Sulfone Glucuronide; Sitagliptin; Sitagliptin M3 (Ether Glucuronide Conjugate Of A Hydroxylated Derivative); Sitagliptin M4 (N-Carbomyl Glucuronide Conjugate); Succinate; Sucrose; sulfoacetate; D-Tagaturonate; N-(2-Methyl-3-Chlorophenyl)-Anthranilic Acid; Taurine; Troglitazone; Troglitazone Glucuronide; 5,6,7,8-Tetrahydrofolate; Thiamin; L-threonine; thiomethyl-sulphoxide-conjugate-acetaminophen; Thymidine; Tolfenamic Acid; Tolfenamic Acid 1A; Tolfenamic Acid 1B; Tolfenamic Acid 1X; Tolfenamic Acid 2; Tolfenamic Acid 2A; Tolfenamic Acid 3; Tolfenamic Acid 4; N-(2-Hydroxymethyl-3-Chlorophenyl)-Anthranilic Acid; N-(2-Hydroxymethyl-3-Chloro-4-Hydroxyphenyl)-Anthranilic Acid; N-(2-Formyl-3-Chlorophenyl) Anthranilic Acid; N-(2-Methyl-3- Chloro-4-Hydroxyphenyl)-Anthranilic Acid; Tolfenamic Acid M4A; N-(2-Methyl-3-Chloro-5-Hydroxyphenyl)-Anthranilic Acid; Tolfenamic Acid M5A; Tolfenamic Acid M5B; N-(2-Carboxy-3-Chlorophenyl)-Anthranilic Acid; N-(2-Methyl-3-Chloro-4-Metoxyphenyl)-Anthranilic Acid; Telmisartan; Telmisartan Glucuronide; trimethylamine; thiomethyl-conjugate-acetaminophen; Trimethylamine N-oxide; Tolcapone; Tolcapone N-Acetyl Amino Metabolite; Tolcapone N-Acetyl Amino Glucuronide; Tolcapone Amine Derivative; Tolcapone Amine Glucuronide; Tolcapone 3-Beta-D-Glucuronide; Tempol 1-O-Glucuronide And 4-O-Glucoside; Tempol 4-O-Glucoside; Tempol 4-O-Glucuronide; Tempol Hydroxylamine; Trehalose; L-tryptophan; thiomethyl-sulphoxide-acetaminophen-glucuronide; thiosulfate(2-); tetradecanoate (n-C14:0); L-tyrosine; uracil; Uridine; L-valine; Xanthine; aldehydo-D-xylose; Zinc.

Genes: BB98_RS06885, BB98_RS02165, BB98_RS07100, BB98_RS10965, BB98_RS03595, BB98_RS22370, BB98_RS15915, BB98_RS03590, BB98_RS07030, BB98_RS09970, BB98_RS20120, BB98_RS00055, BB98_RS01480, BB98_RS02770, BB98_RS03605, BB98_RS17095, BB98_RS20875, BB98_RS05875, BB98_RS00765, BB98_RS05750, BB98_RS06110, BB98_RS05795, BB98_RS05765, BB98_RS04095, BB98_RS11705, BB98_RS18590, BB98_RS14050, BB98_RS05770, BB98_RS01920, BB98_RS05685, BB98_RS05785, BB98_RS00770, BB98_RS14045, BB98_RS05825, BB98_RS22350, BB98_RS17145, BB98_RS13225, BB98_RS17705, BB98_RS21780, BB98_RS02160, BB98_RS05745, BB98_RS01115, BB98_RS07725, BB98_RS05760, BB98_RS13275, BB98_RS05510, BB98_RS06305, BB98_RS05835, BB98_RS14035, BB98_RS08730, BB98_RS14030, BB98_RS20575, BB98_RS05690, BB98_RS05800, BB98_RS06405, BB98_RS09055, BB98_RS06890, BB98_RS05780, BB98_RS05790, BB98_RS18765, BB98_RS05730, BB98_RS09070, BB98_RS05810, BB98_RS05820, BB98_RS21785, BB98_RS14435, BB98_RS05725, BB98_RS10010, BB98_RS05735, BB98_RS03585, BB98_RS04090, BB98_RS05845, BB98_RS05755, BB98_RS01930, BB98_RS05830, BB98_RS06115, BB98_RS14040, BB98_RS04415, BB98_RS00760, BB98_RS00520, BB98_RS0126030, BB98_RS05775, BB98_RS06300, BB98_RS0123745, BB98_RS20110, BB98_RS05740, BB98_RS05715, BB98_RS22445, BB98_RS09500, BB98_RS23135, BB98_RS05720, BB98_RS05805, BB98_RS04420, BB98_RS01925, BB98_RS09225, BB98_RS05840, BB98_RS06935, BB98_RS06880, BB98_RS01910, BB98_RS01915, BB98_RS10565, BB98_RS09065, BB98_RS03580, BB98_RS06385